AGORA2 Lactobacillus iners UPII 60 B: Ubiquinone and other terpenoid-quinone biosynthesis
Organism: Lactobacillus iners UPII 60 B
12 reactions.
Reactions are grouped by the subsystem they have in other AGORA2 strains.

reaction | equation | compartment | EC | gene rule | PMID
Hydroxybenzoate octaprenyltransferase | 4-hydroxybenzoate + all-trans-Octaprenyl diphosphate -> 3-Octaprenyl-4-hydroxybenzoate + Diphosphate | cytoplasm | 2.5.1.39 | - | -
Octaprenyl-hydroxybenzoate decarboxylase | 3-Octaprenyl-4-hydroxybenzoate + H+ -> 2-Octaprenylphenol + CO2 | cytoplasm | 4.1.1.- | - | -
2-Octaprenylphenol hydroxylase (anaerobic) | 2-Octaprenylphenol + 2 ATP + 3 H2O + NAD+ -> 2-Octaprenyl-6-hydroxyphenol + 2 ADP + 3 H+ + NADH + 2 phosphate | cytoplasm | - | - | -
2-octaprenyl-6-hydroxyphenol methylase | 2-Octaprenyl-6-hydroxyphenol + S-Adenosyl-L-methionine -> 2-Octaprenyl-6-methoxyphenol + S-Adenosyl-L-homocysteine + H+ | cytoplasm | 2.1.1.222, 2.1.1.64 | - | -
2-octaprenyl-6-methoxyphenol hydroxylase (anaerobic) | 2-Octaprenyl-6-methoxyphenol + 2 ATP + 3 H2O + NAD+ -> 2-Octaprenyl-6-methoxy-1,4-benzoquinol + 2 ADP + 3 H+ + NADH + 2 phosphate | cytoplasm | 1.14.13.- | - | -
2-Octaprenyl-6-methoxy-benzoquinol methylase | 2-Octaprenyl-6-methoxy-1,4-benzoquinol + S-Adenosyl-L-methionine -> 2-Octaprenyl-3-methyl-6-methoxy- 1,4-benzoquinol + S-Adenosyl-L-homocysteine + H+ | cytoplasm | 2.1.1.201 | - | -
2-Octaprenyl-3-methyl-6-methoxy-1,4-benzoquinol hydroxylase (anaerobic) | 2-Octaprenyl-3-methyl-6-methoxy- 1,4-benzoquinol + 2 ATP + 3 H2O + NAD+ -> 2-Octaprenyl-3-methyl-5-hydroxy-6-methoxy-1,4-benzoquinol + 2 ADP + 3 H+ + NADH + 2 phosphate | cytoplasm | 1.14.13.- | - | -
3-Dimethylubiquinonol 3-methyltransferase | 2-Octaprenyl-3-methyl-5-hydroxy-6-methoxy-1,4-benzoquinol + S-Adenosyl-L-methionine -> S-Adenosyl-L-homocysteine + H+ + Ubiquinol-8 | cytoplasm | 2.1.1.64 | - | -
S-adenosylmethione:2-demthylmenaquinone methyltransferase (menaquinone 7), reversed | S-Adenosyl-L-homocysteine + H+ + Menaquinone 7 -> 2-Demethylmenaquinone 7 + S-Adenosyl-L-methionine | cytoplasm | 2.1.1.163 | - | -
1,4-dihydroxy-2-naphthoate polyprenyltransferase | 2-Demethylmenaquinone 7 + CO2 + NADH + Diphosphate -> 1,4-Dihydroxy-2-naphthoate + all-trans-Heptaprenyl diphosphate + NAD+ | cytoplasm | 2.5.1.74 | - | -
1,4-dihydroxy-2-naphthoate octaprenyltransferase | 1,4-Dihydroxy-2-naphthoate + H+ + all-trans-Octaprenyl diphosphate -> 2-Demethylmenaquinol 8 + CO2 + Diphosphate | cytoplasm | 2.5.1.74 | - | -
S-adenosylmethione:2-demthylmenaquinone methyltransferase (menaquinone 8) | 2-Demethylmenaquinone 8 + S-Adenosyl-L-methionine -> S-Adenosyl-L-homocysteine + H+ + Menaquinone 8 | cytoplasm | - | - | -